Genome-scale model of Yarrowia lipolytica W29 (yhong075-sketch/iyali26_gem): Fatty acid degradation
Organism: Yarrowia lipolytica
95 reactions and 20 genes.

reaction | equation | compartment | EC | gene rule | PMID
acetyl-CoA C-acyltransferase (palmitoyl-CoA) | 3-oxooctadecanoyl-CoA + CoA => acetyl-CoA + palmitoyl-CoA | peroxisome | 2.3.1.16 | YALI1_E22238g [YALI1E22238g] | -
acyl-CoA oxidase (hexadecanoyl-CoA) | palmitoyl-CoA + oxygen => hydrogen peroxide + hexadec-2-enoyl-CoA | peroxisome | 1.3.3.6 | COBRAProtein99 [YALI1D32754g] | -
acyl-CoA oxidase (decanoyl-CoA) | decanoyl-CoA + oxygen => hydrogen peroxide + trans-dec-2-enoyl-CoA | peroxisome | 1.3.3.6 | COBRAProtein99 [YALI1D32754g] | -
acyl-CoA oxidase (dodecanoyl-CoA) | lauroyl-CoA + oxygen => hydrogen peroxide + trans-dodec-2-enoyl-CoA | peroxisome | 1.3.3.6 | COBRAProtein99 [YALI1D32754g] | -
acyl-CoA oxidase (hexacosanoyl-CoA) | oxygen + hexacosanoyl-CoA => hydrogen peroxide + trans-hexacos-2-enoyl-CoA | peroxisome | 1.3.3.6 | COBRAProtein99 [YALI1D32754g] | -
acyl-CoA oxidase (tetradecanoyl-CoA) | myristoyl-CoA + oxygen => hydrogen peroxide + trans-tetradec-2-enoyl-CoA | peroxisome | 1.3.3.6 | COBRAProtein99 [YALI1D32754g] | -
fatty-acyl-CoA synthase (n-C16:0CoA) | 21 H+_p+1 + 14 NADPH + acetyl-CoA + 7 malonyl-CoA => 7 H2O + 14 NADP(+)_C21H28N7O17P3 + 7 CoA + 7 CO2 + palmitoyl-CoA | cytoplasm | 1.1.1.100, 1.3.1.9, 2.3.1.38, 2.3.1.39, 2.3.1.41, 2.3.1.86, 3.1.2.14, 4.2.1.59 | COBRAProtein878 [YALI1B19844g] and YALI1_B25427g [YALI1B25427g] | -
fatty-acyl-CoA synthase (n-C18:0CoA) | 24 H+_p+1 + 16 NADPH + acetyl-CoA + 8 malonyl-CoA => 8 H2O + 16 NADP(+)_C21H28N7O17P3 + 8 CoA + 8 CO2 + stearoyl-CoA | cytoplasm | 1.1.1.100, 1.3.1.9, 2.3.1.38, 2.3.1.39, 2.3.1.41, 2.3.1.86, 3.1.2.14, 4.2.1.59 | COBRAProtein878 [YALI1B19844g] and YALI1_B25427g [YALI1B25427g] and YALI1_C15991g [YALI1C15991g] and COBRAProtein880 [YALI1E27279g] | -
fatty-acid--CoA ligase (dodecanoate), ER membrane | CoA + ATP + laurate => diphosphate + lauroyl-CoA + AMP | endosomal membrane | - | YALI1_D22124g [YALI1D22124g] | -
fatty-acid--CoA ligase (tetradecanoate), ER membrane | CoA + ATP + myristate => diphosphate + myristoyl-CoA + AMP | endosomal membrane | 6.2.1.3, 6.2.1.- | YALI1_D22124g [YALI1D22124g] | -
fatty-acid--CoA ligase (hexadecanoate), ER membrane | CoA + ATP + palmitate => diphosphate + palmitoyl-CoA + AMP | endosomal membrane | 6.2.1.3 | YALI1_D22124g [YALI1D22124g] | -
fatty-acid--CoA ligase (hexadecenoate), ER membrane | CoA + ATP + palmitoleate => palmitoleoyl-CoA + diphosphate + AMP | endosomal membrane | - | YALI1_D22124g [YALI1D22124g] | -
fatty-acid--CoA ligase (octadecanoate), ER membrane | CoA + ATP + stearate => diphosphate + stearoyl-CoA + AMP | endosomal membrane | 6.2.1.3 | YALI1_D22124g [YALI1D22124g] | -
fatty-acid--CoA ligase (octadecenoate), ER membrane | CoA + ATP + oleate => oleoyl-CoA + diphosphate + AMP | endosomal membrane | - | YALI1_D22124g [YALI1D22124g] | -
fatty-acid--CoA ligase (dodecanoate), lipid particle | CoA + ATP + laurate => diphosphate + AMP + lauroyl-CoA | lipid particle | - | YALI1_D22124g [YALI1D22124g] | -
fatty-acid--CoA ligase (tetradecanoate), lipid particle | CoA + ATP + myristate => diphosphate + AMP + myristoyl-CoA | lipid particle | 6.2.1.3, 6.2.1.- | YALI1_D22124g [YALI1D22124g] | -
fatty-acid--CoA ligase (hexadecanoate), lipid particle | CoA + ATP + palmitate => diphosphate + AMP + palmitoyl-CoA | lipid particle | 6.2.1.3 | YALI1_D22124g [YALI1D22124g] | -
fatty-acid--CoA ligase (hexadecenoate), lipid particle | CoA + ATP + palmitoleate => diphosphate + AMP + palmitoleoyl-CoA | lipid particle | - | YALI1_D22124g [YALI1D22124g] | -
fatty-acid--CoA ligase (octadecanoate), lipid particle | CoA + ATP + stearate => diphosphate + AMP + stearoyl-CoA | lipid particle | 6.2.1.3 | YALI1_D22124g [YALI1D22124g] | -
fatty-acid--CoA ligase (octadecenoate), lipid particle | CoA + ATP + oleate => diphosphate + AMP + oleoyl-CoA | lipid particle | - | YALI1_D22124g [YALI1D22124g] | -
fatty-acid--CoA ligase (hexadecenoate), peroxisome | CoA + ATP + palmitoleate => AMP + diphosphate + palmitoleoyl-CoA | peroxisome | - | YALI1_E19172g [YALI1E19172g] | -
acyl-CoA oxidase (palmitoleoyl-CoA) | oxygen + palmitoleoyl-CoA => hydrogen peroxide + trans-2,cis-9-hexadecadienoyl-CoA | peroxisome | 1.3.3.6 | COBRAProtein308 [YALI1F14495g] or COBRAProtein890 [YALI0D27654g] or YALI1_C32886g [YALI1C32886g] | -
2-enoyl-CoA hydratase (3-hydroxy-cis-hexadec-9-enoyl-CoA) | H2O + trans-2,cis-9-hexadecadienoyl-CoA => (R)-3-hydroxy-cis-hexadec-9-enoyl-CoA | peroxisome | 1.1.1.n12, 4.2.1.119 | YALI1_E18441g [YALI1E18441g] | -
3-hydroxyacyl-CoA dehydrogenase (3-oxo-cis-hexadec-9-enoyl-CoA) | NAD + (R)-3-hydroxy-cis-hexadec-9-enoyl-CoA => H+_p+1 + NADH + 3-oxo-cis-hexadec-9-enoyl-CoA | peroxisome | 1.1.1.n12, 4.2.1.119 | YALI1_E18441g [YALI1E18441g] | -
3-hydroxyacyl-CoA dehydrogenase (3-oxohexacosanoyl-CoA) | NAD + (R)-3-hydroxyhexacosanoyl-CoA <=> H+_p+1 + NADH + 3-oxohexacosanoyl-CoA | peroxisome | 1.1.1.n12, 4.2.1.119 | YALI1_E18441g [YALI1E18441g] | -
acetyl-CoA C-acyltransferase (hexanoyl-CoA) | CoA + 3-oxooctanoyl-CoA + 4 H+_p+1 => acetyl-CoA + hexanoyl-CoA | peroxisome | 2.3.1.16 | YALI1_E22238g [YALI1E22238g] | -
acyl-CoA oxidase (hexanoyl-CoA) | oxygen + hexanoyl-CoA => hydrogen peroxide + trans-hex-2-enoyl-CoA | peroxisome | 1.3.3.6 | COBRAProtein99 [YALI1D32754g] or COBRAProtein890 [YALI0D27654g] or YALI1_C32886g [YALI1C32886g] | -
2-enoyl-CoA hydratase (3-hydroxyhexanoyl-CoA) | H2O + trans-hex-2-enoyl-CoA => (R)-3-hydroxyhexanoyl-CoA | peroxisome | 4.2.1.17, 1.1.1.n12, 4.2.1.119 | YALI1_E18441g [YALI1E18441g] | -
3-hydroxyacyl-CoA dehydrogenase (3-oxohexanoyl-CoA) | NAD + (R)-3-hydroxyhexanoyl-CoA => NADH + 3-oxohexanoyl-CoA | peroxisome | 1.1.1.35, 1.1.1.n12, 4.2.1.119 | YALI1_E18441g [YALI1E18441g] | -
acetyl-CoA C-acyltransferase (butanoyl-CoA) | CoA + 3-oxohexanoyl-CoA => acetyl-CoA + butanoyl-CoA | peroxisome | 2.3.1.16 | YALI1_E22238g [YALI1E22238g] | -
acyl-CoA oxidase (butanoyl-CoA) | oxygen + butanoyl-CoA => hydrogen peroxide + trans-but-2-enoyl-CoA | peroxisome | 1.3.3.6 | COBRAProtein99 [YALI1D32754g] or COBRAProtein890 [YALI0D27654g] or YALI1_C32886g [YALI1C32886g] | -
2-enoyl-CoA hydratase (3-hydroxybutanoyl-CoA) | H2O + trans-but-2-enoyl-CoA => (R)-3-hydroxybutanoyl-CoA | peroxisome | 4.2.1.17, 1.1.1.n12, 4.2.1.119 | YALI1_E18441g [YALI1E18441g] | -
3-hydroxyacyl-CoA dehydrogenase (3-oxobutanoyl-CoA) | NAD + (R)-3-hydroxybutanoyl-CoA => NADH + acetoacetyl-CoA | peroxisome | 1.1.1.35, 1.1.1.n12, 4.2.1.119 | YALI1_E18441g [YALI1E18441g] | -
acetyl-CoA C-acyltransferase (acetyl-CoA) | CoA + acetoacetyl-CoA => 2 acetyl-CoA | peroxisome | 2.3.1.16 | YALI1_E22238g [YALI1E22238g] | -
2,4-dienoyl-CoA reductase (trans-2,trans-4-dodecadienoyl-CoA) | H+_p+1 + NADPH + trans-2,trans-4-dodecadienoyl-CoA => NADP(+)_C21H28N7O17P3 + trans-dodec-3-enoyl-CoA | peroxisome | 1.3.1.124 | YALI1_C04067g [YALI1C04067g] or YALI1_D02000g [YALI1D02000g] or YALI1_E17355g [YALI1E17355g] | -
delta3,delta2-enoyl-CoA isomerase (trans-dodec-3-enoyl-CoA) | trans-dodec-3-enoyl-CoA => trans-dodec-2-enoyl-CoA | peroxisome | 4.2.1.17 | YALI1_B14044g [YALI1B14044g] | -
2,4-dienoyl-CoA reductase (trans-2,trans-4-tetradecadienoyl-CoA) | H+_p+1 + NADPH + trans-2,trans-4-tetradecadienoyl-CoA => NADP(+)_C21H28N7O17P3 + trans-tetradec-3-enoyl-CoA | peroxisome | 1.3.1.124 | YALI1_C04067g [YALI1C04067g] or YALI1_D02000g [YALI1D02000g] or YALI1_E17355g [YALI1E17355g] | -
delta3,delta2-enoyl-CoA isomerase (trans-tetradec-3-enoyl-CoA) | trans-tetradec-3-enoyl-CoA => trans-tetradec-2-enoyl-CoA | peroxisome | 4.2.1.17 | YALI1_B14044g [YALI1B14044g] | -
acetyl-CoA C-acyltransferase (tetracosanoyl-CoA) | CoA + 3-oxohexacosanoyl-CoA => acetyl-CoA + tetracosanoyl-CoA | peroxisome | 2.3.1.16 | YALI1_E22238g [YALI1E22238g] | -
acyl-CoA oxidase (tetracosanoyl-CoA) | tetracosanoyl-CoA + oxygen => hydrogen peroxide + trans-tetracos-2-enoyl-CoA | peroxisome | 1.3.3.6 | COBRAProtein308 [YALI1F14495g] or COBRAProtein890 [YALI0D27654g] or YALI1_C32886g [YALI1C32886g] | -
2-enoyl-CoA hydratase (3-hydroxytetracosanoyl-CoA) | H2O + trans-tetracos-2-enoyl-CoA => (R)-3-hydroxytetracosanoyl-CoA | peroxisome | 4.2.1.17, 1.1.1.n12, 4.2.1.119, 4.2.1.134 | YALI1_E18441g [YALI1E18441g] or YALI1_F15781g [YALI1F15781g] | -
3-hydroxyacyl-CoA dehydrogenase (3-oxotetracosanoyl-CoA) | NAD + (R)-3-hydroxytetracosanoyl-CoA => H+_p+1 + NADH + 3-oxotetracosanoyl-CoA | peroxisome | 1.1.1.35, 1.1.1.n12, 4.2.1.119 | YALI1_E18441g [YALI1E18441g] | -
acetyl-CoA C-acyltransferase (docosanoyl-CoA) | CoA + 3-oxotetracosanoyl-CoA => acetyl-CoA + docosanoyl-CoA | peroxisome | 2.3.1.16 | YALI1_E22238g [YALI1E22238g] | -
acyl-CoA oxidase (docosanoyl-CoA) | oxygen + docosanoyl-CoA => hydrogen peroxide + trans-docos-2-enoyl-CoA | peroxisome | 1.3.3.6 | COBRAProtein308 [YALI1F14495g] or COBRAProtein890 [YALI0D27654g] or YALI1_C32886g [YALI1C32886g] | -
2-enoyl-CoA hydratase (3-hydroxydocosanoyl-CoA) | H2O + trans-docos-2-enoyl-CoA => (R)-3-hydroxydocosanoyl-CoA | peroxisome | 4.2.1.17, 1.1.1.n12, 4.2.1.119, 4.2.1.134 | YALI1_E18441g [YALI1E18441g] or YALI1_F15781g [YALI1F15781g] | -
3-hydroxyacyl-CoA dehydrogenase (3-oxodocosanoyl-CoA) | NAD + (R)-3-hydroxydocosanoyl-CoA => H+_p+1 + NADH + 3-oxodocosanoyl-CoA | peroxisome | 1.1.1.35, 1.1.1.n12, 4.2.1.119 | YALI1_E18441g [YALI1E18441g] | -
acetyl-CoA C-acyltransferase (icosanoyl-CoA) | CoA + 3-oxodocosanoyl-CoA => acetyl-CoA + icosanoyl-CoA | peroxisome | 2.3.1.16 | YALI1_E22238g [YALI1E22238g] | -
acyl-CoA oxidase (icosanoyl-CoA) | oxygen + icosanoyl-CoA => hydrogen peroxide + trans-icos-2-enoyl-CoA | peroxisome | 1.3.3.6 | COBRAProtein308 [YALI1F14495g] or COBRAProtein890 [YALI0D27654g] or YALI1_C32886g [YALI1C32886g] | -
2-enoyl-CoA hydratase (3-hydroxyicosanoyl-CoA) | H2O + trans-icos-2-enoyl-CoA => (R)-3-hydroxyicosanoyl-CoA | peroxisome | 4.2.1.17, 1.1.1.n12, 4.2.1.119, 4.2.1.134 | YALI1_E18441g [YALI1E18441g] or YALI1_F15781g [YALI1F15781g] | -
3-hydroxyacyl-CoA dehydrogenase (3-oxoicosanoyl-CoA) | NAD + (R)-3-hydroxyicosanoyl-CoA => H+_p+1 + NADH + 3-oxoicosanoyl-CoA | peroxisome | 1.1.1.35, 1.1.1.n12, 4.2.1.119 | YALI1_E18441g [YALI1E18441g] | -
acetyl-CoA C-acyltransferase (stearoyl-CoA) | CoA + 3-oxoicosanoyl-CoA => acetyl-CoA + stearoyl-CoA | peroxisome | 2.3.1.16 | YALI1_E22238g [YALI1E22238g] | -
acyl-CoA oxidase (octadecanoyl-CoA) | oxygen + stearoyl-CoA => hydrogen peroxide + trans-octadec-2-enoyl-CoA | peroxisome | 1.3.3.6 | COBRAProtein99 [YALI1D32754g] | -
acetyl-CoA C-acyltransferase (cis-tetradec-7-enoyl-CoA) | CoA + 3-oxo-cis-hexadec-9-enoyl-CoA => acetyl-CoA + cis-tetradec-7-enoyl-CoA | peroxisome | 2.3.1.16 | YALI1_E22238g [YALI1E22238g] | -
acyl-CoA oxidase (cis-tetradec-7-enoyl-CoA) | oxygen + cis-tetradec-7-enoyl-CoA => hydrogen peroxide + trans-2,cis-7-tetradecadienoyl-CoA | peroxisome | 1.3.3.6 | COBRAProtein308 [YALI1F14495g] or COBRAProtein890 [YALI0D27654g] or YALI1_C32886g [YALI1C32886g] | -
2-enoyl-CoA hydratase (3-hydroxy-cis-tetradec-7-enoyl-CoA) | H2O + trans-2,cis-7-tetradecadienoyl-CoA => (R)-3-hydroxy-cis-tetradec-7-enoyl-CoA | peroxisome | 1.1.1.n12, 4.2.1.119 | YALI1_E18441g [YALI1E18441g] | -
3-hydroxyacyl-CoA dehydrogenase (3-oxo-cis-tetradec-7-enoyl-CoA) | NAD + (R)-3-hydroxy-cis-tetradec-7-enoyl-CoA => H+_p+1 + NADH + 3-oxo-cis-tetradec-7-enoyl-CoA | peroxisome | 1.1.1.n12, 4.2.1.119 | YALI1_E18441g [YALI1E18441g] | -
acetyl-CoA C-acyltransferase (cis-dodec-5-enoyl-CoA) | CoA + 3-oxo-cis-tetradec-7-enoyl-CoA => acetyl-CoA + cis-dodec-5-enoyl-CoA | peroxisome | 2.3.1.16 | YALI1_E22238g [YALI1E22238g] | -
acyl-CoA oxidase (cis-dodec-5-enoyl-CoA) | oxygen + cis-dodec-5-enoyl-CoA => hydrogen peroxide + trans-2,cis-5-dodecadienoyl-CoA | peroxisome | 1.3.3.6 | COBRAProtein308 [YALI1F14495g] or COBRAProtein890 [YALI0D27654g] or YALI1_C32886g [YALI1C32886g] | -
2-enoyl-CoA hydratase (3-hydroxy-cis-dodec-5-enoyl-CoA) | H2O + trans-2,cis-5-dodecadienoyl-CoA => (R)-3-hydroxy-cis-dodec-5-enoyl-CoA | peroxisome | 1.1.1.n12, 4.2.1.119 | YALI1_E18441g [YALI1E18441g] | -
3-hydroxyacyl-CoA dehydrogenase (3-oxo-cis-dodec-5-enoyl-CoA) | NAD + (R)-3-hydroxy-cis-dodec-5-enoyl-CoA => H+_p+1 + NADH + 3-oxo-cis-dodec-5-enoyl-CoA | peroxisome | 1.1.1.n12, 4.2.1.119 | YALI1_E18441g [YALI1E18441g] | -
acetyl-CoA C-acyltransferase (cis-dec-3-enoyl-CoA) | CoA + 3-oxo-cis-dodec-5-enoyl-CoA => acetyl-CoA + cis-dec-3-enoyl-CoA | peroxisome | 2.3.1.16 | YALI1_E22238g [YALI1E22238g] | -
delta3,delta2-enoyl-CoA isomerase (cis-dec-3-enoyl-CoA) | cis-dec-3-enoyl-CoA => trans-dec-2-enoyl-CoA | peroxisome | 4.2.1.17 | YALI1_B14044g [YALI1B14044g] | -
delta3,delta2-enoyl-CoA isomerase (trans-2,cis-5-dodecadienoyl-CoA) | trans-2,cis-5-dodecadienoyl-CoA => trans-3,cis-5-dodecadienoyl-CoA | peroxisome | 4.2.1.17 | YALI1_B14044g [YALI1B14044g] | -
delta(3,5)-delta(2,4)-dienoyl-CoA isomerase (trans-3,cis-5-dodecadienoyl-CoA) | trans-3,cis-5-dodecadienoyl-CoA => trans-2,trans-4-dodecadienoyl-CoA | peroxisome | 4.2.1.17 | YALI1_B14044g [YALI1B14044g] | -
fatty-acid--CoA ligase (octadecanoate), peroxisome | CoA + ATP + stearate => stearoyl-CoA + AMP + diphosphate | peroxisome | 6.2.1.3 | YALI1_E19172g [YALI1E19172g] | -
fatty-acid--CoA ligase (octadecenoate), peroxisome | CoA + ATP + oleate => AMP + diphosphate + oleoyl-CoA | peroxisome | - | YALI1_E19172g [YALI1E19172g] | -
acyl-CoA oxidase (oleoyl-CoA) | oxygen + oleoyl-CoA => hydrogen peroxide + trans-2,cis-9-octadecadienoyl-CoA | peroxisome | 1.3.3.6 | COBRAProtein308 [YALI1F14495g] or COBRAProtein890 [YALI0D27654g] or YALI1_C32886g [YALI1C32886g] | -
2-enoyl-CoA hydratase (3-hydroxy-cis-octadec-9-enoyl-CoA) | H2O + trans-2,cis-9-octadecadienoyl-CoA => (R)-3-hydroxy-cis-octadec-9-enoyl-CoA | peroxisome | 1.1.1.n12, 4.2.1.119 | YALI1_E18441g [YALI1E18441g] | -
3-hydroxyacyl-CoA dehydrogenase (3-oxo-cis-octadec-9-enoyl-CoA) | NAD + (R)-3-hydroxy-cis-octadec-9-enoyl-CoA => H+_p+1 + NADH + 3-oxo-cis-octadec-9-enoyl-CoA | peroxisome | 1.1.1.n12, 4.2.1.119 | YALI1_E18441g [YALI1E18441g] | -
acetyl-CoA C-acyltransferase (cis-hexadec-7-enoyl-CoA) | CoA + 3-oxo-cis-octadec-9-enoyl-CoA => acetyl-CoA + cis-hexadec-7-enoyl-CoA | peroxisome | 2.3.1.16 | YALI1_E22238g [YALI1E22238g] | -
acyl-CoA oxidase (cis-hexadec-7-enoyl-CoA) | oxygen + cis-hexadec-7-enoyl-CoA => hydrogen peroxide + trans-2,cis-7-hexadecadienoyl-CoA | peroxisome | 1.3.3.6 | COBRAProtein308 [YALI1F14495g] or COBRAProtein890 [YALI0D27654g] or YALI1_C32886g [YALI1C32886g] | -
2-enoyl-CoA hydratase (3-hydroxy-cis-hexadec-7-enoyl-CoA) | H2O + trans-2,cis-7-hexadecadienoyl-CoA => (R)-3-hydroxy-cis-hexadec-7-enoyl-CoA | peroxisome | 1.1.1.n12, 4.2.1.119 | YALI1_E18441g [YALI1E18441g] | -
3-hydroxyacyl-CoA dehydrogenase (3-oxo-cis-hexadec-7-enoyl-CoA) | NAD + (R)-3-hydroxy-cis-hexadec-7-enoyl-CoA => H+_p+1 + NADH + 3-oxo-cis-hexadec-7-enoyl-CoA | peroxisome | 1.1.1.n12, 4.2.1.119 | YALI1_E18441g [YALI1E18441g] | -
acetyl-CoA C-acyltransferase (cis-tetradec-5-enoyl-CoA) | CoA + 3-oxo-cis-hexadec-7-enoyl-CoA => acetyl-CoA + cis-tetradec-5-enoyl-CoA | peroxisome | 2.3.1.16 | YALI1_E22238g [YALI1E22238g] | -
acyl-CoA oxidase (cis-tetradec-5-enoyl-CoA) | oxygen + cis-tetradec-5-enoyl-CoA => hydrogen peroxide + trans-2,cis-5-tetradecadienoyl-CoA | peroxisome | 1.3.3.6 | COBRAProtein308 [YALI1F14495g] or COBRAProtein890 [YALI0D27654g] or YALI1_C32886g [YALI1C32886g] | -
2-enoyl-CoA hydratase (3-hydroxy-cis-tetradec-5-enoyl-CoA) | H2O + trans-2,cis-5-tetradecadienoyl-CoA => (R)-3-hydroxy-cis-tetradec-5-enoyl-CoA | peroxisome | 1.1.1.n12, 4.2.1.119 | YALI1_E18441g [YALI1E18441g] | -
3-hydroxyacyl-CoA dehydrogenase (3-oxo-cis-tetradec-5-enoyl-CoA) | NAD + (R)-3-hydroxy-cis-tetradec-5-enoyl-CoA => H+_p+1 + NADH + 3-oxo-cis-tetradec-5-enoyl-CoA | peroxisome | 1.1.1.n12, 4.2.1.119 | YALI1_E18441g [YALI1E18441g] | -
acetyl-CoA C-acyltransferase (cis-dodec-3-enoyl-CoA) | CoA + 3-oxo-cis-tetradec-5-enoyl-CoA => acetyl-CoA + cis-dodec-3-enoyl-CoA | peroxisome | 2.3.1.16 | YALI1_E22238g [YALI1E22238g] | -
delta3,delta2-enoyl-CoA isomerase (cis-dodec-3-enoyl-CoA) | cis-dodec-3-enoyl-CoA => trans-dodec-2-enoyl-CoA | peroxisome | 4.2.1.17 | YALI1_B14044g [YALI1B14044g] | -
delta3,delta2-enoyl-CoA isomerase (trans-2,cis-5-tetradecadienoyl-CoA) | trans-2,cis-5-tetradecadienoyl-CoA => trans-3,cis-5-tetradecadienoyl-CoA | peroxisome | 4.2.1.17 | YALI1_B14044g [YALI1B14044g] | -
delta(3,5)-delta(2,4)-dienoyl-CoA isomerase (trans-3,cis-5-tetradecadienoyl-CoA) | trans-3,cis-5-tetradecadienoyl-CoA => trans-2,trans-4-tetradecadienoyl-CoA | peroxisome | 4.2.1.17 | YALI1_B14044g [YALI1B14044g] | -
fatty-acid--CoA ligase (arachidate), cell envelope | ATP + CoA + arachidate => AMP + diphosphate + icosanoyl-CoA | endosome | 6.2.1.3 | YALI1_D22124g [YALI1D22124g] | -
fatty-acid--CoA ligase (behenate), cell envelope | ATP + CoA + behenate => AMP + diphosphate + docosanoyl-CoA | endosome | - | YALI1_D22124g [YALI1D22124g] | -
fatty-acid--CoA ligase (lignoceric acid), cell envelope | ATP + CoA + lignoceric acid => AMP + diphosphate + tetracosanoyl-CoA | endosome | - | YALI1_D22124g [YALI1D22124g] | -
fatty-acid--CoA ligase (cerotic acid), cell envelope | ATP + CoA + cerotic acid => AMP + diphosphate + hexacosanoyl-CoA | endosome | - | YALI1_D22124g [YALI1D22124g] | -
fatty-acid--CoA ligase (behenate), ER membrane | CoA + ATP + behenate => diphosphate + docosanoyl-CoA + AMP | endosomal membrane | - | YALI1_D22124g [YALI1D22124g] | -
fatty-acid--CoA ligase (lignoceric acid), ER membrane | CoA + ATP + lignoceric acid => diphosphate + tetracosanoyl-CoA + AMP | endosomal membrane | - | YALI1_D22124g [YALI1D22124g] | -
fatty-acid--CoA ligase (cerotic acid), ER membrane | CoA + ATP + cerotic acid => diphosphate + hexacosanoyl-CoA + AMP | endosomal membrane | - | YALI1_D22124g [YALI1D22124g] | -
fatty-acid--CoA ligase (behenate), lipid particle | CoA + ATP + behenate => diphosphate + AMP + docosanoyl-CoA | lipid particle | - | YALI1_D22124g [YALI1D22124g] | -
fatty-acid--CoA ligase (lignoceric acid), lipid particle | CoA + ATP + lignoceric acid => diphosphate + AMP + tetracosanoyl-CoA | lipid particle | - | YALI1_D22124g [YALI1D22124g] | -
fatty-acid--CoA ligase (cerotic acid), lipid particle | CoA + ATP + cerotic acid => diphosphate + AMP + hexacosanoyl-CoA | lipid particle | - | YALI1_D22124g [YALI1D22124g] | -
acyl-CoA oxidase (octanoyl-CoA) | octanoyl-CoA + oxygen => hydrogen peroxide + trans-oct-2-enoyl-CoA | peroxisome | 1.3.3.6 | COBRAProtein99 [YALI1D32754g] or COBRAProtein890 [YALI0D27654g] or YALI1_C32886g [YALI1C32886g] | -
2-enoyl-CoA hydratase (3-hydroxyoctanoyl-CoA) | H2O + trans-oct-2-enoyl-CoA => (R)-3-hydroxyoctanoyl-CoA | peroxisome | 4.2.1.17, 1.1.1.n12, 4.2.1.119 | YALI1_E18441g [YALI1E18441g] | -
3-hydroxyacyl-CoA dehydrogenase (3-oxooctanoyl-CoA) | NAD + (R)-3-hydroxyoctanoyl-CoA => 4 H+_p+1 + NADH + 3-oxooctanoyl-CoA | peroxisome | 1.1.1.35, 1.1.1.n12, 4.2.1.119 | YALI1_E18441g [YALI1E18441g] | -
glutaryl-CoA dehydrogenase | FAD + glutaryl-CoA => CO2 + FADH2 + crotonoyl-CoA | mitochondria | 1.8.1.4, 2.3.1.61 | COBRAProtein548 [YALI1E39693g] and YALI1_E20192g [YALI1E20192g] and YALI1_D26360g [YALI1D26360g] | -